Galactose metabolism in an organism or community that the file does not name
Subsystem of SRR9205684.asm1 (Gibbons-Lab/2021_microbiome_course_data), a genome-scale metabolic model of an organism or community that the file does not name. It holds 6 reactions and 4 genes.
The model file names no subsystems; reactions are grouped by the subsystem or pathway that their identifiers have in BiGG, VMH, KEGG or MetaCyc, so a group may be only a fragment of its pathway.

- D-Galactose 6-phosphate <=> D-Tagatose 6-phosphate in the cytosol. Galactose-6-phosphate isomerase, no gene assigned.
- CTP + D-Tagatose 6-phosphate => CDP + H+ + D-Tagatose 1,6-biphosphate in the cytosol. CT6PT, encoded by k141_46_101.
- D-Tagatose 6-phosphate + UTP => H+ + D-Tagatose 1,6-biphosphate + UDP in the cytosol. UT6PT, encoded by k141_46_101.
- Beta D-Galactose => D-Galactose in the cytosol. Aldose 1-epimerase (galactose) (EC 5.1.3.3), encoded by k141_140_133 or k141_73_48.
- Alpha-D-Galactose 1-phosphate + H+ + UTP <=> Diphosphate + UDPgalactose in the cytosol. Galactose 1 phosphate uridylyltransferase (EC 2.7.7.10, 2.7.7.64), no gene assigned.
- H2O + Raffinose => D-Galactose + Sucrose in the cytosol. Raffinose galactohydrolase (EC 3.2.1.22), encoded by k141_115_271.